Results_151006_Aerobic_0.25_iMM904_NADcorrected_1127_FTHFLm_g_m_n_c (tlawrence3/Tasmanian-Devil): Valine, leucine, and isoleucine metabolism
Organism: Saccharomyces cerevisiae S288C
12 reactions and 8 genes.
The model file names no subsystems; reactions are grouped by the subsystem or pathway that their identifiers have in BiGG, VMH, KEGG or MetaCyc, so a group may be only a fragment of its pathway.

1. 2 aceto 2 hydroxybutanoate synthase  mitochondrial, EC 2.2.1.6
   2_Oxobutanoate + Pyruvate => S 2 Aceto 2 hydroxybutanoate + CO2  (mitochondrion)
   Genes: ILV6 [YCL009C] and ILV2 [YMR108W]

2. Ketol acid reductoisomerase  2 Aceto 2 hydroxybutanoate   mitochondrial, EC 1.1.1.86
   S 2 Aceto 2 hydroxybutanoate => R 2 3 Dihydroxy 3 methylpentanoate  (mitochondrion)
   Genes: ILV5 [YLR355C]

3. Dihydroxy acid dehydratase  2 3 dihydroxy 3 methylpentanoate   mitochondrial, EC 4.2.1.9
   R 2 3 Dihydroxy 3 methylpentanoate => S 3 Methyl 2 oxopentanoate  (mitochondrion)
   Genes: ILV3 [YJR016C]

4. Isoleucine transaminase  mitochondrial, EC 2.6.1.42
   2_Oxoglutarate + L_Isoleucine <=> S 3 Methyl 2 oxopentanoate + L_Glutamate  (mitochondrion)
   Genes: BAT1 [YHR208W]

5. Acetolactate synthase  mitochondrial, EC 2.2.1.6
   2 Pyruvate => S 2 Acetolactate + CO2  (mitochondrion)
   Genes: ILV6 [YCL009C] and ILV2 [YMR108W]

6. Acetohydroxy acid isomeroreductase  mitochondrial, EC 1.1.1.383, 1.1.1.86
   S 2 Acetolactate => R 2 3 Dihydroxy 3 methylbutanoate  (mitochondrion)
   Genes: ILV5 [YLR355C]

7. Dihydroxy acid dehydratase  2 3 dihydroxy 3 methylbutanoate   mitochondrial, EC 4.2.1.9
   R 2 3 Dihydroxy 3 methylbutanoate => 3 Methyl 2 oxobutanoate  (mitochondrion)
   Genes: ILV3 [YJR016C]

8. 2 isopropylmalate synthase  mitochondrial, EC 2.3.3.13
   3 Methyl 2 oxobutanoate + Acetyl_CoA => 3 Carboxy 3 hydroxy 4 methylpentanoate + Coenzyme_A  (mitochondrion)
   Genes: LEU4 [YNL104C]

9. Isoleucine transaminase, EC 2.6.1.42
   2_Oxoglutarate + L_Isoleucine <=> S 3 Methyl 2 oxopentanoate + L_Glutamate  (cytosol)
   Genes: BAT2 [YJR148W]

10. Valine transaminase, EC 2.6.1.42, 2.6.1.6
   2_Oxoglutarate + L_Valine <=> 3 Methyl 2 oxobutanoate + L_Glutamate  (cytosol)
   Genes: BAT2 [YJR148W]

11. 2-isopropylmalate synthase, EC 2.3.3.13
   3 Methyl 2 oxobutanoate + Acetyl_CoA => 3 Carboxy 3 hydroxy 4 methylpentanoate + Coenzyme_A  (cytosol)
   Genes: LEU9 [YOR108W] or LEU4 [YNL104C]

12. Valine transaminase  mitochondiral, EC 2.6.1.42, 2.6.1.6
   2_Oxoglutarate + L_Valine => 3 Methyl 2 oxobutanoate + L_Glutamate  (mitochondrion)
   Genes: BAT1 [YHR208W]